EMBL GEMs Desulfovibrio desulfuricans subsp desulfuricans DSM 642: Valine, leucine, and isoleucine metabolism
Organism: Desulfovibrio desulfuricans subsp desulfuricans DSM 642
16 reactions and 17 genes.
The model file names no subsystems; reactions are grouped by the subsystem or pathway that their identifiers have in BiGG, VMH, KEGG or MetaCyc, so a group may be only a fragment of its pathway.

1. Acetolactate synthase, EC 2.2.1.6
   H+ + 2 Pyruvate -> (S)-2-Acetolactate + CO2  (cytosol)
   Genes: (WP_022657647.1 and ilvN) or (WP_022659119.1 and J8J02_RS06910) or (J8J02_RS06910 and ilvB) or (ilvB and ilvN)

2. Ketol-acid reductoisomerase (2,3-dihydroxy-3-methylbutanoate), EC 1.1.1.86
   (R)-2,3-Dihydroxy-3-methylbutanoate + NADP+ <-> (S)-2-Acetolactate + H+ + NADPH  (cytosol)
   Genes: WP_022658997.1 or ilvC

3. Dihydroxy-acid dehydratase (2,3-dihydroxy-3-methylbutanoate), EC 4.2.1.9
   (R)-2,3-Dihydroxy-3-methylbutanoate -> 3-Methyl-2-oxobutanoate + H2O  (cytosol)
   Genes: J8J02_RS03385 or ilvD

4. 2-isopropylmalate synthase, EC 2.3.3.13
   3-Methyl-2-oxobutanoate + Acetyl-CoA + H2O -> 3-Carboxy-3-hydroxy-4-methylpentanoate + CoA + H+  (cytosol)
   Genes: WP_022659799.1

5. 2-isopropylmalate hydratase, EC 4.2.1.33
   2-Isopropylmaleate + H2O <-> 3-Carboxy-3-hydroxy-4-methylpentanoate  (cytosol)
   Genes: WP_022659800.1 and J8J02_RS13070

6. Valine transaminase, EC 2.6.1.6
   2-Oxoglutarate + L-Valine <-> 3-Methyl-2-oxobutanoate + L-Glutamate  (cytosol)
   Genes: J8J02_RS02245 or J8J02_RS14045

7. Isoleucine transaminase, EC 2.6.1.42
   2-Oxoglutarate + L-Isoleucine <-> (S)-3-Methyl-2-oxopentanoate + L-Glutamate  (cytosol)
   Genes: J8J02_RS02245 or J8J02_RS14045

8. Leucine transaminase, EC 2.6.1.67
   2-Oxoglutarate + L-Leucine <-> 4-Methyl-2-oxopentanoate + L-Glutamate  (cytosol)
   Genes: J8J02_RS14045

9. Leucine transaminase (irreversible), EC 2.6.1.67
   4-Methyl-2-oxopentanoate + L-Glutamate -> 2-Oxoglutarate + L-Leucine  (cytosol)
   Genes: J8J02_RS02245

10. 3-isopropylmalate dehydrogenase, EC 1.1.1.85
   3-Carboxy-2-hydroxy-4-methylpentanoate + NAD+ -> 3-Carboxy-4-methyl-2-oxopentanoate + H+ + NADH  (cytosol)
   Genes: leuB

11. 2-Oxo-4-methyl-3-carboxypentanoate decarboxylation, EC 1.1.1.85
   3-Carboxy-4-methyl-2-oxopentanoate + H+ -> 4-Methyl-2-oxopentanoate + CO2  (cytosol)
   Genes: none (spontaneous)

12. 3-isopropylmalate dehydratase, EC 4.2.1.33
   3-Carboxy-2-hydroxy-4-methylpentanoate <-> 2-Isopropylmaleate + H2O  (cytosol)
   Genes: WP_022659800.1 and J8J02_RS13070

13. L-threonine deaminase, EC 4.3.1.19
   L-Threonine -> 2-Oxobutanoate + Ammonium  (cytosol)
   Genes: ilvA or WP_022659067.1

14. 2-aceto-2-hydroxybutanoate synthase, EC 2.2.1.6
   2-Oxobutanoate + H+ + Pyruvate -> (S)-2-Aceto-2-hydroxybutanoate + CO2  (cytosol)
   Genes: (WP_022657647.1 and ilvN) or (WP_022659119.1 and J8J02_RS06910) or (J8J02_RS06910 and ilvB) or (ilvB and ilvN)

15. Ketol-acid reductoisomerase (2-Acetolactate), EC 1.1.1.86
   (S)-2-Aceto-2-hydroxybutanoate + H+ + NADPH <-> (R)-2,3-Dihydroxy-3-methylpentanoate + NADP+  (cytosol)
   Genes: WP_022658997.1 or ilvC

16. Dihydroxy-acid dehydratase (2,3-dihydroxy-3-methylpentanoate), EC 4.2.1.9
   (R)-2,3-Dihydroxy-3-methylpentanoate -> (S)-3-Methyl-2-oxopentanoate + H2O  (cytosol)
   Genes: J8J02_RS03385 or ilvD